One subsystem of MODELID_3307911_with_groups (cnapy-org/metabolic-pathway-maps), a genome-scale metabolic model of Escherichia coli str. K-12 substr. MG1655: 4 reactions and 2 genes.
The model file names no subsystems; reactions are grouped by the subsystem or pathway that their identifiers have in BiGG, VMH, KEGG or MetaCyc, so a group may be only a fragment of its pathway.

- H+ [periplasm] + Cytidine [periplasm] <-> H+ [cytosol] + Cytidine [cytosol]. cytidine transport in via proton symport, reversible (periplasm), encoded by xapB.
- H+ [periplasm] + Thymidine [periplasm] <-> Thymidine [cytosol] + H+ [cytosol]. thymidine transport in via proton symport, reversible (periplasm), encoded by xapB.
- H+ [periplasm] + Uracil [periplasm] <-> H+ [cytosol] + Uracil [cytosol]. uracil transport in via proton symport, reversible (periplasm), encoded by rutG.
- H+ [periplasm] + Uridine [periplasm] <-> H+ [cytosol] + Uridine [cytosol]. uridine transport in via proton symport, reversible (periplasm), encoded by xapB.

Subsystem: Transport, periplasmatic